D-Glutamine and D-glutamate metabolism in Marinobacter hydrocarbonoclasticus ATCC 49840
Subsystem of Path2Models BMID000000142542, a genome-scale metabolic model of Marinobacter hydrocarbonoclasticus ATCC 49840. It holds 6 reactions and 10 genes.
The model assigns no subsystems; reactions are grouped by the KEGG pathway of their KEGG reaction, so a group may be only a fragment of its pathway. Arrows are two-way because the pipeline did not curate directions.

1. UDP-N-acetylmuramoyl-L-alanine:D-glutamate ligase(ADP-forming), EC 6.3.2.9
   H(+) + ADP + phosphate + UDP-N-acetylmuramoyl-L-alanyl-D-glutamate(4-) <=> UDP-N-acetylmuramoyl-L-alaninate(3-) + ATP + D-glutamate  (intracellular)
   Genes: murD [MARHY0790]

2. glutamate racemase, EC 5.1.1.3
   L-glutamate <=> D-glutamate  (intracellular)
   Genes: murI [MARHY1002]

3. UDP-N-acetylmuramate:L-alanine ligase (ADP-forming), EC 6.3.2.8
   H(+) + UDP-N-acetylmuramoyl-L-alaninate(3-) + ADP + phosphate <=> ATP + L-alanine zwitterion + UDP-N-acetyl-alpha-D-muramate  (intracellular)
   Genes: murC [MARHY0793]

4. L-Glutamine amidohydrolase, EC 1.4.1.13, 1.4.7.1, 3.5.1.2, 3.5.1.38, 4.3.3.6, 6.3.5.4, 6.3.5.5
   H2O + L-glutamine zwitterion <=> NH4(+) + L-glutamate  (intracellular)
   Genes: glnA [MARHY0635]

5. L-glutamate:NAD+ oxidoreductase (deaminating), EC 1.4.1.2, 1.4.1.3, 1.4.1.4
   H2O + NAD(+) + L-glutamate <=> H(+) + NADH(2-) + NH4(+) + 2-oxoglutarate  (intracellular)
   Genes: MARHY_RS06495 [MARHY1360] or gdhA [MARHY0249] or gltB [MARHY0705] or MARHY_RS03390 [MARHY0706] or MARHY_RS10675 [MARHY2247] or MARHY_RS16190 [MARHY3398]

6. L-Glutamate:NADP+ oxidoreductase (deaminating), EC 1.4.1.13, 1.4.1.2, 1.4.1.3, 1.4.1.4
   H2O + NADP(+) + L-glutamate <=> H(+) + NH4(+) + 2-oxoglutarate + NADPH  (intracellular)
   Genes: gdhA [MARHY0249] or gltB [MARHY0705] or MARHY_RS03390 [MARHY0706] or MARHY_RS06495 [MARHY1360] or MARHY_RS10675 [MARHY2247] or MARHY_RS16190 [MARHY3398]